Threonine and Lysine Metabolism in an organism or community that the file does not name
Subsystem of SRR9206046.asm1 (Gibbons-Lab/2021_microbiome_course_data), a genome-scale metabolic model of an organism or community that the file does not name. It holds 16 reactions and 21 genes.
The model file names no subsystems; reactions are grouped by the subsystem or pathway that their identifiers have in BiGG, VMH, KEGG or MetaCyc, so a group may be only a fragment of its pathway.

- L-Aspartate + ATP <-> 4-Phospho-L-aspartate + ADP in the cytosol. Aspartate kinase (EC 2.7.2.4), encoded by k141_48_127 or k141_64_410.
- L-Aspartate 4-semialdehyde + NADP+ + Phosphate <-> 4-Phospho-L-aspartate + H+ + NADPH in the cytosol. Aspartate-semialdehyde dehydrogenase (EC 1.2.1.11), encoded by k141_64_421.
- L-Allo-threonine + NADP+ <-> L-2-Amino-3-oxobutanoate + H+ + NADPH in the cytosol. L-allo-threonine dehydrogenase (EC 1.1.1.381), encoded by k141_54_165.
- L-Homoserine + NADP+ <-> L-Aspartate 4-semialdehyde + H+ + NADPH in the cytosol. Homoserine dehydrogenase (NADPH) (EC 1.1.1.3), encoded by k141_48_127 or k141_64_410.
- L-Aspartate 4-semialdehyde + Pyruvate -> 2,3-Dihydrodipicolinate + 2 H2O + H+ in the cytosol. Dihydrodipicolinate synthase, encoded by k141_35_161.
- 2,3-Dihydrodipicolinate + H+ + NADPH -> NADP+ + 2,3,4,5-Tetrahydrodipicolinate in the cytosol. Dihydrodipicolinate reductase (NADPH) (EC 1.3.1.26), encoded by k141_48_176.
- H2O + Succinyl-CoA + 2,3,4,5-Tetrahydrodipicolinate -> CoA + N-Succinyl-2-L-amino-6-oxoheptanedioate in the cytosol. Tetrahydrodipicolinate succinylase (EC 2.3.1.117), encoded by k141_37_18 or k141_64_408.
- 2-Oxoglutarate + N-Succinyl-LL-2,6-diaminoheptanedioate <-> L-Glutamate + N-Succinyl-2-L-amino-6-oxoheptanedioate in the cytosol. Succinyldiaminopimelate transaminase (EC 2.6.1.17), encoded by k141_35_30 or k141_37_40 or k141_48_159 or k141_54_83 or k141_64_142.
- ATP + L-Homoserine -> ADP + H+ + O-Phospho-L-homoserine in the cytosol. Homoserine kinase (EC 2.7.1.39), encoded by k141_19_30.
- H2O + O-Phospho-L-homoserine -> Phosphate + L-Threonine in the cytosol. Threonine synthase (EC 4.2.3.1), encoded by k141_19_29 or k141_37_11.
- L-Threonine -> Acetaldehyde + Glycine in the cytosol. Threonine aldolase (EC 4.1.2.48, 4.1.2.5), encoded by k141_37_58.
- H2O + L-Threonine O-3-phosphate -> Phosphate + L-Threonine in the periplasm. Phospho-L-threonine phosphatase (periplasmic) (EC 3.1.3), encoded by k141_49_67.
- H2O + N-Succinyl-LL-2,6-diaminoheptanedioate -> LL-2,6-Diaminoheptanedioate + Succinate in the cytosol. Succinyl-diaminopimelate desuccinylase (EC 3.5.1.18), encoded by k141_48_20.
- LL-2,6-Diaminoheptanedioate <-> Meso-2,6-Diaminoheptanedioate in the cytosol. Diaminopimelate epimerase (EC 5.1.1.7), encoded by k141_15_8.
- Meso-2,6-Diaminoheptanedioate + H+ -> CO2 + L-Lysine in the cytosol. Diaminopimelate decarboxylase (EC 4.1.1.20), encoded by k141_48_70.
- L-Allo-threonine -> Acetaldehyde + Glycine in the cytosol. L-allo-Threonine Aldolase, encoded by k141_37_58.